# Metabolic pathways - Mycobacterium simiae (part 3 of 9)
KEGG pathway msim01100
Organism: Mycobacterium simiae (Prokaryotes > Bacteria > Actinomycetota > Mycobacterium)
Derived from the reference map by orthology, which does not show that the pathway is active here.

C5 isoprenoid biosynthesis, non-mevalonate pathway (module M00096, complete in this genome):
Step 6: 2-C-Methyl-D-erythritol 2,4-cyclodiphosphate <=> 1-Hydroxy-2-methyl-2-butenyl 4-diphosphate. 2-C-Methyl-D-erythritol 2,4-cyclodiphosphate + 2 Reduced ferredoxin <=> 1-Hydroxy-2-methyl-2-butenyl 4-diphosphate + H2O + 2 Oxidized ferredoxin (R08689, EC 1.17.7.1). Catalysed by (E)-4-hydroxy-3-methylbut-2-enyl-diphosphate synthase: ispG (MSIM_06770). Alternatively: 1-Hydroxy-2-methyl-2-butenyl 4-diphosphate + H2O + Oxidized flavodoxin <=> 2-C-Methyl-D-erythritol 2,4-cyclodiphosphate + Reduced flavodoxin (R10859, EC 1.17.7.3). Catalysed by (E)-4-hydroxy-3-methylbut-2-enyl-diphosphate synthase: ispG.
Step 7: 1-Hydroxy-2-methyl-2-butenyl 4-diphosphate <=> Isopentenyl diphosphate. 1-Hydroxy-2-methyl-2-butenyl 4-diphosphate + 2 Reduced ferredoxin + 2 H+ <=> Isopentenyl diphosphate + 2 Oxidized ferredoxin + H2O (R05884, EC 1.17.7.4). Catalysed by 4-hydroxy-3-methylbut-2-en-1-yl diphosphate reductase: ispH1 (MSIM_37430).
Step 8: Isopentenyl diphosphate <=> Dimethylallyl diphosphate (R01123, EC 5.3.3.2). Catalysed by isopentenyl-diphosphate Delta-isomerase: fni (MSIM_08690).

Heme biosynthesis, bacteria, glutamyl-tRNA => coproporphyrin III => heme (module M00926, complete in this genome):
Step 1: L-Glutamyl-tRNA(Glu) <=> (S)-4-Amino-5-oxopentanoate. L-Glutamyl-tRNA(Glu) + NADPH + H+ <=> (S)-4-Amino-5-oxopentanoate + tRNA(Glu) + NADP+ (R04109, EC 1.2.1.70). Catalysed by glutamyl-tRNA reductase: hemA (MSIM_17410).
Step 2: (S)-4-Amino-5-oxopentanoate <=> 5-Aminolevulinate. 5-Aminolevulinate <=> (S)-4-Amino-5-oxopentanoate (R02272, EC 5.4.3.8). Catalysed by glutamate-1-semialdehyde 2,1-aminomutase: hemL (MSIM_17250).
Step 3: 5-Aminolevulinate <=> Porphobilinogen. 2 5-Aminolevulinate <=> Porphobilinogen + 2 H2O (R00036, EC 4.2.1.24). Catalysed by porphobilinogen synthase: hemB (MSIM_17380).
Step 4: Porphobilinogen <=> Hydroxymethylbilane. 4 Porphobilinogen + H2O <=> Hydroxymethylbilane + 4 Ammonia (R00084, EC 2.5.1.61). Catalysed by hydroxymethylbilane synthase: hemC (MSIM_17400).
Step 5: Hydroxymethylbilane <=> Uroporphyrinogen III. Hydroxymethylbilane <=> Uroporphyrinogen III + H2O (R03165, EC 4.2.1.75). Catalysed by uroporphyrinogen-III synthase: MSIM_20080; uroporphyrinogen III methyltransferase / synthase: hemD.
Step 6: Uroporphyrinogen III <=> Coproporphyrinogen III. Uroporphyrinogen III <=> Coproporphyrinogen III + 4 CO2 (R03197, EC 4.1.1.37). Catalysed by uroporphyrinogen decarboxylase: hemE (MSIM_04790).
Step 7: Coproporphyrinogen III <=> Coproporphyrin III. Coproporphyrinogen III + 3 Oxygen <=> Coproporphyrin III + 3 Hydrogen peroxide (R04178, EC 1.3.3.15). Catalysed by protoporphyrinogen/coproporphyrinogen III oxidase: hemY (MSIM_04780).
Step 8: Coproporphyrin III <=> Fe-coproporphyrin III. Fe-coproporphyrin III + 2 H+ <=> Coproporphyrin III + Fe2+ (R11329, EC 4.99.1.9). Catalysed by protoporphyrin/coproporphyrin ferrochelatase: hemH (MSIM_01950).
Step 9: Fe-coproporphyrin III <=> Heme. Fe-coproporphyrin III + 2 Hydrogen peroxide <=> Heme + 2 CO2 + 4 H2O (R11522, EC 1.3.98.5). Catalysed by hydrogen peroxide-dependent heme synthase: MSIM_04770.

Deoxyribonucleotide biosynthesis, ADP/GDP/CDP/UDP => dATP/dGTP/dCTP/dUTP (module M00053, complete in this genome):
Step 1: ADP <=> dADP. dADP + Thioredoxin disulfide + H2O <=> Thioredoxin + ADP (R02017, EC 1.17.4.1). Catalysed by ribonucleoside-diphosphate reductase alpha chain: nrdE (MSIM_09280); ribonucleoside-diphosphate reductase beta chain: nrdF (MSIM_08910), nrdB (MSIM_20410).
Step 2: dADP <=> dATP. ATP + dADP <=> ADP + dATP (R01137, EC 2.7.4.6). Catalysed by nucleoside-diphosphate kinase: ndkA (MSIM_41810).
Step 3: New starting compound: GDP <=> dGDP. dGDP + Thioredoxin disulfide + H2O <=> GDP + Thioredoxin (R02019, EC 1.17.4.1). Catalysed by ribonucleoside-diphosphate reductase alpha chain: nrdE; ribonucleoside-diphosphate reductase beta chain: nrdF, nrdB.
Step 4: dGDP <=> dGTP. ATP + dGDP <=> ADP + dGTP (R01857, EC 2.7.4.6). Catalysed by nucleoside-diphosphate kinase: ndkA.
Step 5: New starting compound: CDP <=> dCDP. dCDP + Thioredoxin disulfide + H2O <=> Thioredoxin + CDP (R02024, EC 1.17.4.1). Catalysed by ribonucleoside-diphosphate reductase alpha chain: nrdE; ribonucleoside-diphosphate reductase beta chain: nrdF, nrdB.
Step 6: dCDP <=> dCTP. ATP + dCDP <=> ADP + dCTP (R02326, EC 2.7.4.6). Catalysed by nucleoside-diphosphate kinase: ndkA.
Step 7: New starting compound: UDP <=> dUDP. dUDP + Thioredoxin disulfide + H2O <=> Thioredoxin + UDP (R02018, EC 1.17.4.1). Catalysed by ribonucleoside-diphosphate reductase alpha chain: nrdE; ribonucleoside-diphosphate reductase beta chain: nrdF, nrdB.
Step 8: dUDP <=> dUTP. ATP + dUDP <=> ADP + dUTP (R02331, EC 2.7.4.6). Catalysed by nucleoside-diphosphate kinase: ndkA.

Siroheme biosynthesis, glutamyl-tRNA => siroheme (module M00846, complete in this genome):
Step 1: L-Glutamyl-tRNA(Glu) <=> (S)-4-Amino-5-oxopentanoate. Reaction R04109 (hemA), as in step 1 of module M00926.
Step 2: (S)-4-Amino-5-oxopentanoate <=> 5-Aminolevulinate. Reaction R02272 (hemL), as in step 2 of module M00926.
Step 3: 5-Aminolevulinate <=> Porphobilinogen. Reaction R00036 (hemB), as in step 3 of module M00926.
Step 4: Porphobilinogen <=> Hydroxymethylbilane. Reaction R00084 (hemC), as in step 4 of module M00926.
Step 5: Hydroxymethylbilane <=> Uroporphyrinogen III. Reaction R03165 (MSIM_20080, hemD), as in step 5 of module M00926.
Step 6: Uroporphyrinogen III <=> Precorrin 2. Reaction R03194 (cysG, hemD), as in step 1 of module M00925.
Step 7: Precorrin 2 <=> Sirohydrochlorin. Precorrin 2 + NAD+ <=> Sirohydrochlorin + NADH + H+ (R03947, EC 1.3.1.76). Catalysed by uroporphyrin-III C-methyltransferase / precorrin-2 dehydrogenase / sirohydrochlorin ferrochelatase: cysG.
Step 8: Sirohydrochlorin <=> Siroheme. Siroheme + 2 H+ <=> Fe2+ + Sirohydrochlorin (R02864, EC 4.99.1.4). Catalysed by uroporphyrin-III C-methyltransferase / precorrin-2 dehydrogenase / sirohydrochlorin ferrochelatase: cysG.

Methylcitrate cycle (module M00982, complete in this genome):
Step 1: Oxaloacetate + Propanoyl-CoA <=> 2-Methylcitrate. 2-Methylcitrate + CoA <=> Propanoyl-CoA + Oxaloacetate + H2O (R00931, EC 2.3.3.5). Catalysed by 2-methylcitrate synthase: prpC.
Step 2: 2-Methylcitrate <=> 2-Methyl-trans-aconitate. Reaction R11263. No gene is listed for this step.
Step 3: 2-Methyl-trans-aconitate <=> (Z)-But-2-ene-1,2,3-tricarboxylate. Reaction R11264. No gene is listed for this step.
Alternative to steps 2-3: 2-Methylcitrate <=> (Z)-But-2-ene-1,2,3-tricarboxylate. 2-Methylcitrate <=> (Z)-But-2-ene-1,2,3-tricarboxylate + H2O (R04424, EC 4.2.1.79). Catalysed by 2-methylcitrate dehydratase: MSIM_22680, prpD (MSIM_37700).
Step 4: (Z)-But-2-ene-1,2,3-tricarboxylate <=> (2S,3R)-3-Hydroxybutane-1,2,3-tricarboxylate. (2S,3R)-3-Hydroxybutane-1,2,3-tricarboxylate <=> (Z)-But-2-ene-1,2,3-tricarboxylate + H2O (R04425, EC 4.2.1.99). Catalysed by aconitate hydratase A / 2-methylisocitrate dehydratase: acn.
Step 5: (2S,3R)-3-Hydroxybutane-1,2,3-tricarboxylate <=> Succinate. (2S,3R)-3-Hydroxybutane-1,2,3-tricarboxylate <=> Pyruvate + Succinate (R00409, EC 4.1.3.30). Catalysed by isocitrate/methylisocitrate lyase: aceA_1 (MSIM_17840), aceA_2 (MSIM_50440); methylisocitrate lyase: prpB (MSIM_37710).
Step 6: Succinate <=> Fumarate. Reaction R02164 (sdhA, MSIM_20190, sdhB, MSIM_20200, sdhC, sdhD), as in step 8 of module M00009.
Step 7: Fumarate <=> (S)-Malate. Reaction R01082 (fumC), as in step 9 of module M00009.
Step 8: (S)-Malate <=> Oxaloacetate. Reaction R00342 (mdh), as in step 10 of module M00009. Alternatively: Reaction R00361 (mqo), as in step 10 of module M00009.

Trans-cinnamate degradation, trans-cinnamate => acetyl-CoA (module M00545, complete in this genome):
Step 1: trans-Cinnamate <=> cis-3-(3-Carboxyethenyl)-3,5-cyclohexadiene-1,2-diol. trans-Cinnamate + Oxygen + NADH + H+ <=> cis-3-(3-Carboxyethenyl)-3,5-cyclohexadiene-1,2-diol + NAD+ (R06783, EC 1.14.12.19). Catalysed by 3-phenylpropionate/trans-cinnamate dioxygenase ferredoxin reductase component: MSIM_51260.
Step 2: cis-3-(3-Carboxyethenyl)-3,5-cyclohexadiene-1,2-diol <=> trans-2,3-Dihydroxycinnamate. Reaction R06785. No gene is listed for this step.
Step 3: From the substrate of step 1: trans-Cinnamate <=> trans-3-Hydroxycinnamate. Reaction R06781. No gene is listed for this step.
Step 4: trans-3-Hydroxycinnamate <=> trans-2,3-Dihydroxycinnamate. trans-3-Hydroxycinnamate + Oxygen + NADH + H+ <=> trans-2,3-Dihydroxycinnamate + H2O + NAD+ (R06787, EC 1.14.13.127). Catalysed by 3-(3-hydroxy-phenyl)propionate hydroxylase: mhpA_1 (MSIM_31520), mhpA_2 (MSIM_49250).
Step 5: trans-2,3-Dihydroxycinnamate <=> 2-Hydroxy-6-ketononatrienedioate. trans-2,3-Dihydroxycinnamate + Oxygen <=> 2-Hydroxy-6-ketononatrienedioate (R06788, EC 1.13.11.16). Catalysed by 2,3-dihydroxyphenylpropionate 1,2-dioxygenase: mhpB (MSIM_31530).
Step 6: 2-Hydroxy-6-ketononatrienedioate <=> 2-Hydroxy-2,4-pentadienoate. 2-Hydroxy-6-ketononatrienedioate + H2O <=> 2-Hydroxy-2,4-pentadienoate + Fumarate (R06789, EC 3.7.1.14). Catalysed by 2-hydroxy-6-oxonona-2,4-dienedioate hydrolase: MSIM_31510, MSIM_32110.
Step 7: 2-Hydroxy-2,4-pentadienoate <=> 4-Hydroxy-2-oxopentanoate. 2-Hydroxy-2,4-pentadienoate + H2O <=> 4-Hydroxy-2-oxopentanoate (R02601, EC 4.2.1.80). Catalysed by 2-keto-4-pentenoate hydratase: hsaE (MSIM_29430).
Step 8: 4-Hydroxy-2-oxopentanoate <=> Acetaldehyde. Acetaldehyde + Pyruvate <=> 4-Hydroxy-2-oxopentanoate (R00750, EC 4.1.3.39). Catalysed by 4-hydroxy 2-oxovalerate aldolase: bphI-2 (MSIM_29450).
Step 9: Acetaldehyde <=> Acetyl-CoA. Acetaldehyde + CoA + NAD+ <=> Acetyl-CoA + NADH + H+ (R00228, EC 1.2.1.10). Catalysed by acetaldehyde dehydrogenase: mhpF (MSIM_29440).

Pyrimidine deoxyribonucleotide biosynthesis, UDP => dTTP (module M00938, complete in this genome):
Step 1: UDP <=> dUDP. Reaction R02018 (nrdE, nrdF, nrdB), as in step 7 of module M00053.
Step 2: dUDP <=> dUTP. Reaction R02331 (ndkA), as in step 8 of module M00053.
Step 3: dUTP <=> dUMP. dUTP + H2O <=> dUMP + Diphosphate (R02100, EC 3.6.1.23). Catalysed by dUTP diphosphatase: dut (MSIM_04940).
Step 4: dUMP <=> dTMP. dUMP + 5,10-Methylenetetrahydrofolate <=> Dihydrofolate + dTMP (R02101, EC 2.1.1.45). Catalysed by thymidylate synthase: thyA (MSIM_05520). Alternatively: 5,10-Methylenetetrahydrofolate + dUMP + NADPH + H+ <=> Tetrahydrofolate + dTMP + NADP+ (R06613, EC 2.1.1.148). Catalysed by thymidylate synthase (FAD): thyX (MSIM_05460).
Step 5: dTMP <=> dTDP. ATP + dTMP <=> ADP + dTDP (R02094, EC 2.7.4.9). Catalysed by dTMP kinase: tmk (MSIM_12930).
Step 6: dTDP <=> dTTP. ATP + dTDP <=> ADP + dTTP (R02093, EC 2.7.4.6). Catalysed by nucleoside-diphosphate kinase: ndkA.

UDP-MurNAc biosynthesis, Fru-6P => UDP-MurNAc (module M00995, complete in this genome):
Step 1: D-Fructose 6-phosphate <=> D-Glucosamine 6-phosphate. L-Glutamine + D-Fructose 6-phosphate <=> L-Glutamate + D-Glucosamine 6-phosphate (R00768, EC 2.6.1.16). Catalysed by glutamine---fructose-6-phosphate transaminase (isomerizing): glmS (MSIM_14990), MSIM_33470.
Step 2: D-Glucosamine 6-phosphate <=> alpha-D-Glucosamine 1-phosphate. alpha-D-Glucosamine 1-phosphate <=> D-Glucosamine 6-phosphate (R02060, EC 5.4.2.10). Catalysed by phosphoglucosamine mutase: glmM (MSIM_15060).
Step 3: alpha-D-Glucosamine 1-phosphate <=> N-Acetyl-alpha-D-glucosamine 1-phosphate. Acetyl-CoA + alpha-D-Glucosamine 1-phosphate <=> CoA + N-Acetyl-alpha-D-glucosamine 1-phosphate (R05332, EC 2.3.1.157). Catalysed by bifunctional UDP-N-acetylglucosamine pyrophosphorylase / glucosamine-1-phosphate N-acetyltransferase: glmU (MSIM_36690).
Step 4: N-Acetyl-alpha-D-glucosamine 1-phosphate <=> UDP-N-acetyl-alpha-D-glucosamine. UTP + N-Acetyl-alpha-D-glucosamine 1-phosphate <=> Diphosphate + UDP-N-acetyl-alpha-D-glucosamine (R00416, EC 2.7.7.23). Catalysed by bifunctional UDP-N-acetylglucosamine pyrophosphorylase / glucosamine-1-phosphate N-acetyltransferase: glmU.
Step 5: UDP-N-acetyl-alpha-D-glucosamine <=> UDP-N-acetyl-3-(1-carboxyvinyl)-D-glucosamine. Phosphoenolpyruvate + UDP-N-acetyl-alpha-D-glucosamine <=> UDP-N-acetyl-3-(1-carboxyvinyl)-D-glucosamine + Orthophosphate (R00660, EC 2.5.1.7). Catalysed by UDP-N-acetylglucosamine 1-carboxyvinyltransferase: murA (MSIM_39810).
Step 6: UDP-N-acetyl-3-(1-carboxyvinyl)-D-glucosamine <=> UDP-N-acetylmuramate. UDP-N-acetylmuramate + NAD+ <=> UDP-N-acetyl-3-(1-carboxyvinyl)-D-glucosamine + NADH + H+ (R03191, EC 1.3.1.98). Catalysed by UDP-N-acetylmuramate dehydrogenase: murB (MSIM_17710). Alternatively: UDP-N-acetylmuramate + NADP+ <=> UDP-N-acetyl-3-(1-carboxyvinyl)-D-glucosamine + NADPH + H+ (R03192, EC 1.3.1.98). Catalysed by UDP-N-acetylmuramate dehydrogenase: murB.

Glyoxylate cycle (module M00012, complete in this genome):
Step 1: Acetyl-CoA + Oxaloacetate <=> Citrate. Reaction R00351 (citA, gltA2, prpC), as in step 1 of module M00009.
Step 2: Citrate <=> cis-Aconitate. Reaction R01325 (acn), as in step 2 of module M00009.
Step 3: cis-Aconitate <=> Isocitrate. Reaction R01900 (acn), as in step 2 of module M00009.
Step 4: Isocitrate <=> Glyoxylate. Isocitrate <=> Succinate + Glyoxylate (R00479, EC 4.1.3.1). Catalysed by isocitrate/methylisocitrate lyase: aceA_1, aceA_2.
Step 5: Acetyl-CoA + Glyoxylate <=> (S)-Malate. (S)-Malate + CoA <=> Acetyl-CoA + H2O + Glyoxylate (R00472, EC 2.3.3.9). Catalysed by malate synthase: glcB (MSIM_51720).
Step 6: (S)-Malate <=> Oxaloacetate. Reaction R00342 (mdh), as in step 10 of module M00009.

Lycopene biosynthesis, geranylgeranyl-PP => lycopene (module M00097, complete in this genome):
Step 1: Geranylgeranyl diphosphate <=> Prephytoene diphosphate. 2 Geranylgeranyl diphosphate <=> Diphosphate + Prephytoene diphosphate (R02065, EC 2.5.1.32). Catalysed by 15-cis-phytoene synthase: MSIM_08620.
Step 2: Prephytoene diphosphate <=> 15-cis-Phytoene. Prephytoene diphosphate <=> Diphosphate + 15-cis-Phytoene (R04218, EC 2.5.1.32). Catalysed by 15-cis-phytoene synthase: MSIM_08620.
Step 3: 15-cis-Phytoene <=> 15,9'-dicis-Phytofluene. Reaction R09653. No gene is listed for this step.
Step 4: 15,9'-dicis-Phytofluene <=> 9,15,9'-tricis-zeta-Carotene. Reaction R09654. No gene is listed for this step.
Step 5: 9,15,9'-tricis-zeta-Carotene <=> 9,9'-dicis-zeta-Carotene. Reaction R09655. No gene is listed for this step.
Step 6: 9,9'-dicis-zeta-Carotene <=> 7,9,9'-tricis-Neurosporene. Reaction R09656. No gene is listed for this step.
Step 7: 7,9,9'-tricis-Neurosporene <=> 7,9,7',9'-tetracis-Lycopene. Reaction R09658. No gene is listed for this step.
Step 8: 7,9,7',9'-tetracis-Lycopene <=> Lycopene. Reaction R07512. No gene is listed for this step.
Step 9: From the product of step 2: 15-cis-Phytoene <=> all-trans-Phytofluene. 15-cis-Phytoene + Acceptor <=> all-trans-Phytofluene + Reduced acceptor (R09692, EC 1.3.99.28, 1.3.99.29, 1.3.99.31). Catalysed by phytoene desaturase: MSIM_08610.
Step 10: all-trans-Phytofluene <=> all-trans-zeta-Carotene. all-trans-Phytofluene + Acceptor <=> all-trans-zeta-Carotene + Reduced acceptor (R04787, EC 1.3.99.28, 1.3.99.29, 1.3.99.31). Catalysed by phytoene desaturase: MSIM_08610.
Step 11: all-trans-zeta-Carotene <=> all-trans-Neurosporene. all-trans-zeta-Carotene + Reduced acceptor + Oxygen <=> all-trans-Neurosporene + 2 H2O + Acceptor (R04798, EC 1.3.99.26, 1.3.99.28, 1.3.99.31). Catalysed by phytoene desaturase: MSIM_08610.
Step 12: all-trans-Neurosporene <=> Lycopene. all-trans-Neurosporene + Reduced acceptor + Oxygen <=> Lycopene + Acceptor + 2 H2O (R04800, EC 1.3.99.26, 1.3.99.31). Catalysed by phytoene desaturase: MSIM_08610.

Ornithine-ammonia cycle (module M00978, complete in this genome):
Step 1: Ammonia <=> L-Glutamine. ATP + L-Glutamate + Ammonia <=> ADP + Orthophosphate + L-Glutamine (R00253, EC 6.3.1.2). Catalysed by glutamine synthetase: glnT (MSIM_28420), glnA2 (MSIM_45490), glnA1 (MSIM_45600), glnA3 (MSIM_51050), MSIM_51550, glnN (MSIM_53180).
Step 2: L-Glutamine <=> Carbamoyl phosphate. 2 ATP + L-Glutamine + HCO3- + H2O <=> 2 ADP + Orthophosphate + L-Glutamate + Carbamoyl phosphate (R00575, EC 6.3.5.5). Catalysed by carbamoyl-phosphate synthase large subunit: carB (MSIM_02920); carbamoyl-phosphate synthase small subunit: carA (MSIM_02930).
Step 3: Carbamoyl phosphate <=> L-Citrulline. Carbamoyl phosphate + L-Ornithine <=> Orthophosphate + L-Citrulline (R01398, EC 2.1.3.3). Catalysed by ornithine carbamoyltransferase: argF (MSIM_00240).
Step 4: L-Citrulline <=> N-(L-Arginino)succinate. ATP + L-Citrulline + L-Aspartate <=> AMP + Diphosphate + N-(L-Arginino)succinate (R01954, EC 6.3.4.5). Catalysed by argininosuccinate synthase: argG (MSIM_00220).
Step 5: N-(L-Arginino)succinate <=> L-Arginine. N-(L-Arginino)succinate <=> Fumarate + L-Arginine (R01086, EC 4.3.2.1). Catalysed by argininosuccinate lyase: argH (MSIM_00210).
Step 6: L-Arginine <=> CO2 + Ammonia. L-Arginine + 2 H2O <=> L-Ornithine + CO2 + 2 Ammonia (R13308, EC 3.5.3.27). Catalysed by arginine dihydrolase: MSIM_43300.

Mycolic acid biosynthesis, meromycolic acid + alpha-carboxyacyl-CoA + trehalose => TMM => TDM/mAGP/GMM (module M00887, complete in this genome):
Step 1: Very-long-chain acyl-CoA <=> Very-long-chain alpha-carboxyacyl-CoA. ATP + Very-long-chain acyl-CoA + HCO3- <=> ADP + Orthophosphate + Very-long-chain alpha-carboxyacyl-CoA (R13256, EC 6.4.1.-). Catalysed by acetyl-CoA/propionyl-CoA/long-chain acyl-CoA carboxylase, biotin carboxylase, biotin carboxyl carrier protein: MSIM_13640; long-chain acyl-CoA carboxylase carboxyl transferase subunit: accD4 (MSIM_26000); propionyl-CoA/long-chain acyl-CoA carboxylase carboxyl transferase subunit: accD5 (MSIM_13590); acyl-CoA carboxylase epsilon subunit: MSIM_13600.
Step 2: New starting compound: Meromycolic acid <=> Meromycoloyl-[acp Pks13]. ATP + Meromycolic acid + Acyl-carrier protein <=> AMP + Diphosphate + Meromycoloyl-[acp Pks13] (R13274, EC 6.2.1.-). Catalysed by fatty acyl-AMP ligase FadD32: fadD32 (MSIM_25980).
Step 3: Meromycoloyl-[acp Pks13] + Very-long-chain alpha-carboxyacyl-CoA + alpha,alpha-Trehalose <=> Trehalose mycolic-beta-ketoester. Meromycoloyl-[acp] + Very-long-chain alpha-carboxyacyl-CoA + alpha,alpha-Trehalose <=> Trehalose mycolic-beta-ketoester + CoA + CO2 + Acyl-carrier protein (R13275). Catalysed by polyketide synthase 13: pks13 (MSIM_25990).
Step 4: Trehalose mycolic-beta-ketoester <=> Trehalose monomycolate. Trehalose monomycolate + NADP+ <=> Trehalose mycolic-beta-ketoester + NADPH + H+ (R13276). Catalysed by mycolic acid reductase: MSIM_41220.
Step 5: Trehalose monomycolate <=> Trehalose dimycolate. 2 Trehalose monomycolate <=> alpha,alpha-Trehalose + Trehalose dimycolate (R13277, EC 2.3.1.122). Catalysed by diacylglycerol O-acyltransferase / trehalose O-mycolyltransferase / mycolyltransferase Ag85: fbpC (MSIM_22120), fbpA (MSIM_25950), fbpB (MSIM_50860).
Step 6: From the product of step 4: Trehalose monomycolate <=> mAGP. Trehalose monomycolate + AGP <=> alpha,alpha-Trehalose + mAGP (R13278, EC 2.3.1.-). Catalysed by diacylglycerol O-acyltransferase / trehalose O-mycolyltransferase / mycolyltransferase Ag85: fbpC, fbpA, fbpB.
Step 7: From the product of step 4: Trehalose monomycolate + D-Glucose <=> Glucose monomycolate. Trehalose monomycolate + D-Glucose <=> alpha,alpha-Trehalose + Glucose monomycolate (R13280, EC 2.3.1.-). Catalysed by diacylglycerol O-acyltransferase / trehalose O-mycolyltransferase / mycolyltransferase Ag85: fbpC, fbpA, fbpB.

Ornithine biosynthesis, glutamate => ornithine (module M00028, complete in this genome):
Step 1: L-Glutamate <=> N-Acetyl-L-glutamate. Acetyl-CoA + L-Glutamate <=> CoA + N-Acetyl-L-glutamate (R00259, EC 2.3.1.1). Catalysed by amino-acid N-acetyltransferase: MSIM_05390; glutamate N-acetyltransferase / amino-acid N-acetyltransferase: argJ (MSIM_00270); N-acetylglutamate synthase: MSIM_18330.
Step 2: N-Acetyl-L-glutamate <=> N-Acetyl-L-glutamate 5-phosphate. ATP + N-Acetyl-L-glutamate <=> ADP + N-Acetyl-L-glutamate 5-phosphate (R02649, EC 2.7.2.8). Catalysed by acetylglutamate kinase: argB (MSIM_00260).
Step 3: N-Acetyl-L-glutamate 5-phosphate <=> N-Acetyl-L-glutamate 5-semialdehyde. N-Acetyl-L-glutamate 5-semialdehyde + Orthophosphate + NADP+ <=> N-Acetyl-L-glutamate 5-phosphate + NADPH + H+ (R03443, EC 1.2.1.38). Catalysed by N-acetyl-gamma-glutamyl-phosphate reductase: argC (MSIM_00280).
Step 4: N-Acetyl-L-glutamate 5-semialdehyde <=> N-Acetylornithine. N-Acetylornithine + 2-Oxoglutarate <=> N-Acetyl-L-glutamate 5-semialdehyde + L-Glutamate (R02283, EC 2.6.1.11). Catalysed by acetylornithine/N-succinyldiaminopimelate aminotransferase: argD.
Step 5: N-Acetylornithine <=> L-Ornithine. N-Acetylornithine + L-Glutamate <=> L-Ornithine + N-Acetyl-L-glutamate (R02282, EC 2.3.1.35). Catalysed by glutamate N-acetyltransferase / amino-acid N-acetyltransferase: argJ.

Guanine ribonucleotide biosynthesis, IMP => GDP,GTP (module M00050, complete in this genome):
Step 1: IMP <=> Xanthosine 5'-phosphate. IMP + NAD+ + H2O <=> Xanthosine 5'-phosphate + NADH + H+ (R01130, EC 1.1.1.205). Catalysed by IMP dehydrogenase: guaB3 (MSIM_14620), guaB (MSIM_14630).
Step 2: Xanthosine 5'-phosphate <=> GMP. ATP + Xanthosine 5'-phosphate + Ammonia <=> AMP + Diphosphate + GMP (R01230, EC 6.3.5.2). Catalysed by GMP synthase (glutamine-hydrolysing): guaA (MSIM_14540). Alternatively: ATP + Xanthosine 5'-phosphate + L-Glutamine + H2O <=> AMP + Diphosphate + GMP + L-Glutamate (R01231, EC 6.3.5.2). Catalysed by GMP synthase (glutamine-hydrolysing): guaA.
Step 3: GMP <=> GDP. ATP + GMP <=> ADP + GDP (R00332, EC 2.7.4.8). Catalysed by guanylate kinase: gmk (MSIM_02890).
Step 4: GDP <=> GTP. ATP + GDP <=> ADP + GTP (R00330, EC 2.7.4.6). Catalysed by nucleoside-diphosphate kinase: ndkA.

Pyrimidine ribonucleotide biosynthesis, UMP => UDP/UTP,CDP/CTP (module M00052, complete in this genome):
Step 1: UMP <=> UDP. ATP + UMP <=> ADP + UDP (R00158, EC 2.7.4.22). Catalysed by uridylate kinase: pyrH (MSIM_06860).
Step 2: UDP <=> UTP. ATP + UDP <=> ADP + UTP (R00156, EC 2.7.4.6). Catalysed by nucleoside-diphosphate kinase: ndkA.
Step 3: UTP <=> CTP. ATP + UTP + Ammonia <=> ADP + Orthophosphate + CTP (R00571, EC 6.3.4.2). Catalysed by CTP synthase: pyrG (MSIM_54030). Alternatively: ATP + UTP + L-Glutamine + H2O <=> ADP + Orthophosphate + CTP + L-Glutamate (R00573, EC 6.3.4.2). Catalysed by CTP synthase: pyrG.
Step 4: CTP <=> CDP. ATP + CDP <=> ADP + CTP (R00570, EC 2.7.4.6). Catalysed by nucleoside-diphosphate kinase: ndkA.

NAD biosynthesis, aspartate => quinolinate => NAD (module M00115, complete in this genome):
Step 1: L-Aspartate <=> Iminoaspartate. L-Aspartate + Oxygen <=> Iminoaspartate + Hydrogen peroxide (R00481, EC 1.4.3.16). Catalysed by L-aspartate oxidase: nadB (MSIM_01040).
Step 2: Iminoaspartate <=> Quinolinate. Quinolinate + 2 H2O + Orthophosphate <=> Iminoaspartate + Glycerone phosphate (R04292, EC 2.5.1.72). Catalysed by quinolinate synthase: nadA (MSIM_01050).
Step 3: Quinolinate <=> Nicotinate D-ribonucleotide. Nicotinate D-ribonucleotide + Diphosphate + CO2 <=> Quinolinate + 5-Phospho-alpha-D-ribose 1-diphosphate (R03348, EC 2.4.2.19). Catalysed by nicotinate-nucleotide pyrophosphorylase (carboxylating): nadC (MSIM_01030).
Step 4: Nicotinate D-ribonucleotide <=> Deamino-NAD+. ATP + Nicotinate D-ribonucleotide <=> Diphosphate + Deamino-NAD+ (R03005, EC 2.7.7.18). Catalysed by nicotinate-nucleotide adenylyltransferase: nadD (MSIM_42050).
Step 5: Deamino-NAD+ <=> NAD+. ATP + Deamino-NAD+ + L-Glutamine + H2O <=> AMP + Diphosphate + NAD+ + L-Glutamate (R00257, EC 6.3.5.1). Catalysed by NAD+ synthase (glutamine-hydrolysing): nadE (MSIM_41970).

Pantothenate biosynthesis, valine/L-aspartate => pantothenate (module M00119, complete in this genome):
Step 1: L-Valine <=> 3-Methyl-2-oxobutanoic acid. Reaction R01214 (ilvE), as in step 5 of module M00019.
Step 2: 3-Methyl-2-oxobutanoic acid <=> 2-Dehydropantoate. 5,10-Methylenetetrahydrofolate + 3-Methyl-2-oxobutanoic acid + H2O <=> Tetrahydrofolate + 2-Dehydropantoate (R01226, EC 2.1.2.11). Catalysed by 3-methyl-2-oxobutanoate hydroxymethyltransferase: panB (MSIM_45440).
Step 3: 2-Dehydropantoate <=> (R)-Pantoate. (R)-Pantoate + NADP+ <=> 2-Dehydropantoate + NADPH + H+ (R02472, EC 1.1.1.169). Catalysed by 2-dehydropantoate 2-reductase: MSIM_03480, panE (MSIM_06150), MSIM_23620.
Step 4: New starting compound: L-Aspartate <=> beta-Alanine. L-Aspartate <=> beta-Alanine + CO2 (R00489, EC 4.1.1.11, 4.1.1.15). Catalysed by aspartate 1-decarboxylase: panD (MSIM_28670); glutamate decarboxylase: gadB (MSIM_14910).
Step 5: (R)-Pantoate + beta-Alanine <=> Pantothenate. ATP + (R)-Pantoate + beta-Alanine <=> AMP + Diphosphate + Pantothenate (R02473, EC 6.3.2.1). Catalysed by pantoate--beta-alanine ligase: panC (MSIM_28660).

Coenzyme A biosynthesis, pantothenate => CoA (module M00120, complete in this genome):
Step 1: Pantothenate <=> D-4'-Phosphopantothenate. ATP + Pantothenate <=> ADP + D-4'-Phosphopantothenate (R03018, EC 2.7.1.33). Catalysed by type I pantothenate kinase: coaA (MSIM_37270); type III pantothenate kinase: coaX (MSIM_28680).
Step 2: D-4'-Phosphopantothenate <=> (R)-4'-Phosphopantothenoyl-L-cysteine. CTP + D-4'-Phosphopantothenate + L-Cysteine <=> CMP + Diphosphate + (R)-4'-Phosphopantothenoyl-L-cysteine (R04231, EC 6.3.2.5). Catalysed by phosphopantothenoylcysteine decarboxylase / phosphopantothenate---cysteine ligase: coaBC (MSIM_02870).
Step 3: (R)-4'-Phosphopantothenoyl-L-cysteine <=> Pantetheine 4'-phosphate. (R)-4'-Phosphopantothenoyl-L-cysteine <=> Pantetheine 4'-phosphate + CO2 (R03269, EC 4.1.1.36). Catalysed by phosphopantothenoylcysteine decarboxylase / phosphopantothenate---cysteine ligase: coaBC.
Step 4: Pantetheine 4'-phosphate <=> Dephospho-CoA. ATP + Pantetheine 4'-phosphate <=> Diphosphate + Dephospho-CoA (R03035, EC 2.7.7.3). Catalysed by pantetheine-phosphate adenylyltransferase: coaD (MSIM_07930).
Step 5: Dephospho-CoA <=> CoA. ATP + Dephospho-CoA <=> ADP + CoA (R00130, EC 2.7.1.24). Catalysed by dephospho-CoA kinase: coaE (MSIM_00650).

Biotin biosynthesis, pimeloyl-ACP/CoA => biotin (module M00123, complete in this genome):
Step 1: Pimeloyl-[acyl-carrier protein] <=> 8-Amino-7-oxononanoate. Pimeloyl-[acyl-carrier protein] + L-Alanine <=> 8-Amino-7-oxononanoate + Acyl-carrier protein + CO2 (R10124, EC 2.3.1.47). Catalysed by 8-amino-7-oxononanoate synthase: bioF1 (MSIM_01170).
Step 2: New starting compound: Pimeloyl-CoA <=> 8-Amino-7-oxononanoate. Pimeloyl-CoA + L-Alanine <=> 8-Amino-7-oxononanoate + CoA + CO2 (R03210, EC 2.3.1.47). Catalysed by 8-amino-7-oxononanoate synthase: bioF1.
Step 3: 8-Amino-7-oxononanoate <=> 7,8-Diaminononanoate. S-Adenosyl-L-methionine + 8-Amino-7-oxononanoate <=> S-Adenosyl-4-methylthio-2-oxobutanoate + 7,8-Diaminononanoate (R03231, EC 2.6.1.62). Catalysed by adenosylmethionine---8-amino-7-oxononanoate aminotransferase: bioA (MSIM_01180).
Step 4: 7,8-Diaminononanoate <=> Dethiobiotin. ATP + 7,8-Diaminononanoate + CO2 <=> ADP + Orthophosphate + Dethiobiotin (R03182, EC 6.3.3.3). Catalysed by dethiobiotin synthetase: bioD (MSIM_01160).
Step 5: Dethiobiotin <=> Biotin. Dethiobiotin + Sulfur donor + 2 S-Adenosyl-L-methionine + 2 e- + 2 H+ <=> Biotin + 2 L-Methionine + 2 5'-Deoxyadenosine (R01078, EC 2.8.1.6). Catalysed by biotin synthase: bioB (MSIM_01100).

Assimilatory sulfate reduction, sulfate => H2S (module M00176, complete in this genome):
Step 1: Sulfate <=> Adenylyl sulfate. ATP + Sulfate <=> Diphosphate + Adenylyl sulfate (R00529, EC 2.7.7.4). Catalysed by bifunctional enzyme CysN/CysC: MSIM_38360, cysNC (MSIM_39440); sulfate adenylyltransferase subunit 2: MSIM_38370, cysD (MSIM_39430).
Step 2: Adenylyl sulfate <=> 3'-Phosphoadenylyl sulfate. ATP + Adenylyl sulfate <=> ADP + 3'-Phosphoadenylyl sulfate (R00509, EC 2.7.1.25). Catalysed by bifunctional enzyme CysN/CysC: MSIM_38360, cysNC.
Step 3: 3'-Phosphoadenylyl sulfate <=> Sulfite. Thioredoxin + 3'-Phosphoadenylyl sulfate <=> Thioredoxin disulfide + Sulfite + Adenosine 3',5'-bisphosphate (R02021, EC 1.8.4.8). Catalysed by phosphoadenosine phosphosulfate reductase: cysH (MSIM_42430).
Step 4: Sulfite <=> Hydrogen sulfide. Hydrogen sulfide + 3 NADP+ + 3 H2O <=> Sulfite + 3 NADPH + 3 H+ (R00858, EC 1.8.1.2). Catalysed by sulfite reductase (NADPH) flavoprotein alpha-component: MSIM_29980, MSIM_43180. Alternatively: Hydrogen sulfide + 6 Oxidized ferredoxin + 3 H2O <=> Sulfite + 6 Reduced ferredoxin + 6 H+ (R00859, EC 1.8.7.1). Catalysed by sulfite reductase (ferredoxin): sir (MSIM_42440).

Fatty acid biosynthesis, initiation (module M00082, complete in this genome):
Step 1: Acetyl-CoA <=> Malonyl-CoA. Reaction R00742 (MSIM_12340, MSIM_13640, accD6), as in step 1 of module M00886.
Step 2: Malonyl-CoA <=> Malonyl-[acyl-carrier protein]. Reaction R01626 (fabD2, fabD, fas), as in step 2 of module M00886.
Step 3: From the substrate of step 1: Acetyl-CoA <=> Acetyl-[acyl-carrier protein]. Acetyl-CoA + Acyl-carrier protein <=> CoA + Acetyl-[acyl-carrier protein] (R01624, EC 2.3.1.-). Catalysed by fatty acid synthase, bacteria type: fas.
Step 4: Acetyl-[acyl-carrier protein] + Malonyl-[acyl-carrier protein] <=> Acetoacetyl-[acp]. Reaction R04355 (fas), as in step 1 of module M00083.
Alternative to steps 3-4: Acetyl-CoA + Malonyl-[acyl-carrier protein] <=> Acetoacetyl-[acp]. Acetyl-CoA + Malonyl-[acyl-carrier protein] <=> Acetoacetyl-[acp] + CoA + CO2 (R10707, EC 2.3.1.180). Catalysed by 3-oxoacyl-[acyl-carrier-protein] synthase III: MSIM_13360, MSIM_15480.

Ergothioneine biosynthesis, bacteria, histidine => ergothioneine (module M01062, complete in this genome):
Step 1: L-Glutamate + L-Cysteine <=> gamma-L-Glutamyl-L-cysteine. ATP + L-Glutamate + L-Cysteine <=> ADP + Orthophosphate + gamma-L-Glutamyl-L-cysteine (R00894, EC 6.3.2.2). Catalysed by glutamate---cysteine ligase: egtA (MSIM_27460); glutamate---cysteine ligase / carboxylate-amine ligase: MSIM_04360, MSIM_18280.
Step 2: New starting compound: L-Histidine <=> Hercynine. L-Histidine + 3 S-Adenosyl-L-methionine + H+ <=> Hercynine + 3 S-Adenosyl-L-homocysteine (R01169, EC 2.1.1.44). Catalysed by L-histidine Nalpha-methyltransferase: egtD (MSIM_27490).
